Streptococcus pneumoniae TIGR4 (ModelSEED/ProjectNotebooks): Purine metabolism
Organism: Streptococcus pneumoniae TIGR4
46 reactions and 32 genes.
The model file names no subsystems; reactions are grouped by the subsystem or pathway that their identifiers have in BiGG, VMH, KEGG or MetaCyc, so a group may be only a fragment of its pathway.

1. 5-Phosphoribosylamine:pyrophosphate phosphoribosyltransferase, EC 2.4.2.14
   H2O + PRPP + L-Glutamine => 5-Phosphoribosylamine + L-Glutamate + PPi  (cytosol)
   Genes: peg_42

2. 5-Phospho-D-ribosylamine:glycine ligase (ADP-forming), EC 6.3.4.13
   Glycine + 5-Phosphoribosylamine + ATP => H+ + ADP + GAR + Phosphate  (cytosol)
   Genes: peg_47

3. 10-Formyltetrahydrofolate:5'-phosphoribosylglycinamide, EC 2.1.2.2
   10-Formyltetrahydrofolate + GAR <=> H+ + Tetrahydrofolate + N-Formyl-GAR  (cytosol)
   Genes: peg_44

4. 10-Formyltetrahydrofolate:5'-phosphoribosyl-5-amino-4-, EC 2.1.2.3
   10-Formyltetrahydrofolate + AICAR <=> Tetrahydrofolate + FAICAR  (cytosol)
   Genes: peg_46

5. IMP 1,2-hydrolase (decyclizing), EC 2.1.2.3, 3.5.4.10
   H2O + IMP <=> FAICAR  (cytosol)
   Genes: peg_46

6. 5'-Phosphoribosylformylglycinamide:L-glutamine amido-ligase, EC 6.3.5.3
   H2O + N-Formyl-GAR + L-Glutamine + ATP => H+ + ADP + L-Glutamate + 5'-Phosphoribosylformylglycinamidine + Phosphate  (cytosol)
   Genes: peg_41

7. 2-(Formamido)-N1-(5-phosphoribosyl)acetamidine cyclo-ligase, EC 6.3.3.1
   5'-Phosphoribosylformylglycinamidine + ATP <=> H+ + AIR + ADP + Phosphate  (cytosol)
   Genes: peg_43

8. Xanthosine:orthophosphate ribosyltransferase, EC 2.4.2.-, 2.4.2.1
   H+ + Xanthosine + Phosphate <=> XAN + Ribose 1-phosphate  (cytosol)
   Genes: peg_773 or peg_769

9. XMP:pyrophosphate phosphoribosyltransferase, EC 2.4.2.22, 2.4.2.8
   XAN + PRPP => PPi + XMP  (cytosol)
   Genes: peg_12 or peg_1726

10. Xanthosine-5'-phosphate:L-glutamine amido-ligase (AMP-forming), EC 6.3.5.2
   H2O + XMP + L-Glutamine + ATP => H+ + L-Glutamate + PPi + AMP + GMP  (cytosol)
   Genes: peg_1346

11. NADH:guanosine-5'-phosphate oxidoreductase(deaminating), EC 1.6.6.8, 1.7.1.7
   2 H+ + NADPH + GMP => NH3 + IMP + NADP  (cytosol)
   Genes: peg_1161

12. IMP:NAD+ oxidoreductase, EC 1.1.1.205
   NAD + H2O + IMP <=> H+ + NADH + XMP  (cytosol)
   Genes: peg_2083

13. IMP:L-aspartate ligase (GDP-forming), EC 6.3.4.4
   IMP + L-Aspartate + GTP => 2 H+ + GDP + Adenylosuccinate + Phosphate  (cytosol)
   Genes: peg_18

14. N6-(1,2-Dicarboxyethyl)AMP AMP-lyase, EC 4.3.2.2
   Adenylosuccinate <=> Fumarate + AMP  (cytosol)
   Genes: peg_52

15. 1-(5'-Phosphoribosyl)-5-amino-4-(N-succinocarboxamide)-imidazole, EC 4.3.2.2
   SAICAR <=> Fumarate + AICAR  (cytosol)
   Genes: peg_52

16. ATP:(d)GMP phosphotransferase, EC 2.7.4.8
   GMP + ATP <=> ADP + GDP  (cytosol)
   Genes: peg_1621

17. guanosine:orthophosphate ribosyltransferase, EC 2.4.2.1, 2.4.2.15
   H+ + Guanosine + Phosphate <=> Ribose 1-phosphate + Guanine  (cytosol)
   Genes: peg_773 or peg_769

18. GMP:pyrophosphate phosphoribosyltransferase, EC 2.4.2.22, 2.4.2.7, 2.4.2.8
   PRPP + Guanine => PPi + GMP  (cytosol)
   Genes: peg_12

19. Deoxyguanosine:orthophosphate ribosyltransferase, EC 2.4.2.1, 2.4.2.4
   H+ + Deoxyguanosine + Phosphate <=> deoxyribose-1-phosphate + Guanine  (cytosol)
   Genes: peg_773 or peg_769

20. Deoxyadenosine:orthophosphate ribosyltransferase, EC 2.4.2.1
   H+ + Deoxyadenosine + Phosphate <=> Adenine + deoxyribose-1-phosphate  (cytosol)
   Genes: peg_773 or peg_769

21. AMP:pyrophosphate phosphoribosyltransferase, EC 2.4.2.7, 2.4.2.8
   PRPP + Adenine => PPi + AMP  (cytosol)
   Genes: peg_1470

22. Adenosine:orthophosphate ribosyltransferase, EC 2.4.2.1
   H+ + Adenosine + Phosphate <=> Adenine + Ribose 1-phosphate  (cytosol)
   Genes: peg_773 or peg_769

23. inosine:orthophosphate ribosyltransferase, EC 2.4.2.1, 2.4.2.15
   H+ + Inosine + Phosphate <=> HYXN + Ribose 1-phosphate  (cytosol)
   Genes: peg_773 or peg_769

24. IMP:pyrophosphate phosphoribosyltransferase, EC 2.4.2.8
   HYXN + PRPP => IMP + PPi  (cytosol)
   Genes: peg_12

25. Deoxyinosine:orthophosphate ribosyltransferase, EC 2.4.2.1, 2.4.2.4
   H+ + Deoxyinosine + Phosphate <=> HYXN + deoxyribose-1-phosphate  (cytosol)
   Genes: peg_773 or peg_769

26. ATP:GTP 3'-pyrophosphotransferase, EC 2.7.6.5
   GTP + ATP <=> Guanosine 5'-triphosphate,3'-diphosphate + AMP  (cytosol)
   Genes: peg_1532 or peg_1016

27. ATP:nucleoside-diphosphate phosphatransferase, EC 2.7.4.6
   IDP + ATP <=> ITP + ADP  (cytosol)
   Genes: peg_1833

28. 1-(5-Phospho-D-ribosyl)-5-amino-4-imidazolecarboxylate carboxy-lyase, EC 4.1.1.21
   H+ + 5'-Phosphoribosyl-4-carboxy-5-aminoimidazole => AIR + CO2  (cytosol)
   Genes: peg_50 and peg_49

29. ADPribose ribophosphohydrolase, EC 3.6.1.-, 3.6.1.13, 3.6.1.21
   H2O + ADPribose => AMP + ribose-5-phosphate  (cytosol)
   Genes: peg_915

30. ATP:carbamate phosphotransferase, EC 2.7.2.2
   NH3 + CO2 + ATP <=> H+ + ADP + Carbamoylphosphate  (cytosol)
   Genes: peg_2014

31. Ribonucleotide reductase: ATP, EC 1.17.4.2
   trdrd + ATP => H2O + trdox + dATP  (cytosol)
   Genes: peg_189

32. ATP:nucleoside-diphosphate phosphatransferase, EC 2.7.4.6
   dADP + ATP <=> ADP + dATP  (cytosol)
   Genes: peg_1833

33. Ribonucleotide reductase: GDP, EC 1.17.4.1
   trdrd + GDP => dGDP + H2O + trdox  (cytosol)
   Genes: peg_1096 and peg_1095 and peg_147

34. ATP:(d)GMP phosphotransferase, EC 2.7.4.12, 2.7.4.8
   dGMP + ATP <=> dGDP + ADP  (cytosol)
   Genes: peg_1621

35. ATP:nucleoside-diphosphate phosphatransferase, EC 2.7.4.6
   dGDP + ATP <=> ADP + dGTP  (cytosol)
   Genes: peg_1833

36. dGTP triphosphohydrolase, EC 3.1.5.1
   H2O + dGTP <=> H+ + Deoxyguanosine + Triphosphate  (cytosol)
   Genes: peg_1201

37. Ribonucleotide reductase: GTP, EC 1.17.4.2
   trdrd + GTP => H2O + trdox + dGTP  (cytosol)
   Genes: peg_189

38. Ribonucleotide reductase: ADP, EC 1.17.4.1
   ADP + trdrd => dADP + H2O + trdox  (cytosol)
   Genes: peg_1096 and peg_1095 and peg_147

39. ATP:AMP phosphotransferase, EC 2.7.4.11, 2.7.4.3
   dAMP + ATP <=> dADP + ADP  (cytosol)
   Genes: peg_218

40. ATP:nucleoside-diphosphate phosphatransferase, EC 2.7.4.6
   GDP + ATP <=> ADP + GTP  (cytosol)
   Genes: peg_1833

41. 1-(5-Phosphoribosyl)-5-amino-4-carboxyimidazole:L-aspartate ligase, EC 6.3.2.6
   L-Aspartate + 5'-Phosphoribosyl-4-carboxy-5-aminoimidazole + ATP => 2 H+ + SAICAR + ADP + Phosphate  (cytosol)
   Genes: peg_40

42. ATP phosphohydrolase (protein-secreting), EC 3.6.1.15, 3.6.1.3, 3.6.1.5
   H2O + ATP => H+ + ADP + Phosphate  (cytosol)
   Genes: none (spontaneous)

43. ATP pyrophosphate-lyase (cyclizing), EC 4.6.1.1
   ATP => PPi + cAMP  (cytosol)
   Genes: peg_1015

44. ATP:AMP phosphotransferase, EC 2.7.4.3
   AMP + ATP <=> 2 ADP  (cytosol)
   Genes: peg_218

45. rxn04457
   H+ + 5-Hydroxy-2-oxo-4-ureido-2,5-dihydro-1H-imidazole-5-carboxylate => (R)-Allantoin + CO2  (cytosol)
   Genes: none (spontaneous)

46. rxn04456, EC 4.1.1.-
   H+ + 5-Hydroxy-2-oxo-4-ureido-2,5-dihydro-1H-imidazole-5-carboxylate => CO2 + (S)(+)-Allantoin_C4H6N4O3  (cytosol)
   Genes: none (spontaneous)

Genes: peg_12, peg_1346, peg_42, peg_773, peg_769, peg_1532, peg_1016, peg_1833, peg_43, peg_50, peg_49, peg_915, peg_2014, peg_1470, peg_44, peg_46, peg_2083, peg_18, peg_1161, peg_189, peg_1096, peg_1095, peg_147, peg_41, peg_52, peg_1726, peg_1621, peg_218, peg_1201, peg_47, peg_40, peg_1015